Pathway: Citrate cycle (TCA cycle) - Paenarthrobacter sp. NyZ202
KEGG pathway pany00020
Organism: Paenarthrobacter sp. NyZ202 (Prokaryotes > Bacteria > Actinomycetota > Paenarthrobacter)
Genes are placed on KEGG's reference pathway by orthology. The organism may not use every step.
Only part of this genome's gene assignments is listed here.
Class: Metabolism > Carbohydrate metabolism

[Citrate cycle, second carbon oxidation, 2-oxoglutarate => oxaloacetate (module M00011, complete in this genome)]
1. 2-Oxoglutarate + Enzyme N6-(lipoyl)lysine => [Dihydrolipoyllysine-residue succinyltransferase] S-succinyldihydrolipoyllysine. 2-Oxoglutarate + Thiamin diphosphate <=> 3-Carboxy-1-hydroxypropyl-ThPP + CO2 (R00621, EC 1.2.4.2). Catalysed by multifunctional 2-oxoglutarate metabolism enzyme: ACPFL9_13470. Then: 3-Carboxy-1-hydroxypropyl-ThPP + Enzyme N6-(lipoyl)lysine <=> [Dihydrolipoyllysine-residue succinyltransferase] S-succinyldihydrolipoyllysine + Thiamin diphosphate (R03316, EC 1.2.4.2). Catalysed by multifunctional 2-oxoglutarate metabolism enzyme: ACPFL9_13470. Alternatively: 2-Oxoglutarate + Enzyme N6-(lipoyl)lysine <=> [Dihydrolipoyllysine-residue succinyltransferase] S-succinyldihydrolipoyllysine + CO2 (R01700, EC 1.2.4.2). Catalysed by multifunctional 2-oxoglutarate metabolism enzyme: ACPFL9_13470.
2. [Dihydrolipoyllysine-residue succinyltransferase] S-succinyldihydrolipoyllysine <=> Succinyl-CoA + Enzyme N6-(dihydrolipoyl)lysine. Succinyl-CoA + Enzyme N6-(dihydrolipoyl)lysine <=> CoA + [Dihydrolipoyllysine-residue succinyltransferase] S-succinyldihydrolipoyllysine (R02570, EC 2.3.1.61). Catalysed by multifunctional 2-oxoglutarate metabolism enzyme: ACPFL9_13470.
3. Enzyme N6-(dihydrolipoyl)lysine <=> Enzyme N6-(lipoyl)lysine. Enzyme N6-(dihydrolipoyl)lysine + NAD+ <=> Enzyme N6-(lipoyl)lysine + NADH + H+ (R07618, EC 1.8.1.4). Catalysed by dihydrolipoyl dehydrogenase: lpdA (ACPFL9_08635).
4. Succinyl-CoA <=> Succinate. ATP + Succinate + CoA <=> ADP + Orthophosphate + Succinyl-CoA (R00405, EC 6.2.1.5). Catalysed by succinyl-CoA synthetase alpha subunit: sucD (ACPFL9_05215); succinyl-CoA synthetase beta subunit: sucC (ACPFL9_05210).
5. Succinate <=> Fumarate. Quinone + Succinate <=> Hydroquinone + Fumarate (R02164, EC 1.3.5.1). Catalysed by succinate dehydrogenase flavoprotein subunit: sdhA (ACPFL9_06245).
6. Fumarate <=> (S)-Malate. Reaction R01082.
7. (S)-Malate => Oxaloacetate. Reaction R00342 or R00361.

[Pyruvate oxidation, pyruvate => acetyl-CoA (module M00307, complete in this genome)]
1. Pyruvate + Thiamin diphosphate => 2-(alpha-Hydroxyethyl)thiamine diphosphate. Pyruvate + Thiamin diphosphate <=> 2-(alpha-Hydroxyethyl)thiamine diphosphate + CO2 (R00014, EC 1.2.4.1). Catalysed by pyruvate dehydrogenase E1 component: aceE (ACPFL9_12460), aceE (ACPFL9_16820).
2. 2-(alpha-Hydroxyethyl)thiamine diphosphate + Enzyme N6-(lipoyl)lysine <=> [Dihydrolipoyllysine-residue acetyltransferase] S-acetyldihydrolipoyllysine + Thiamin diphosphate (R03270, EC 1.2.4.1). Catalysed by pyruvate dehydrogenase E1 component: aceE.
3. [Dihydrolipoyllysine-residue acetyltransferase] S-acetyldihydrolipoyllysine <=> Acetyl-CoA + Enzyme N6-(dihydrolipoyl)lysine. Acetyl-CoA + Enzyme N6-(dihydrolipoyl)lysine <=> CoA + [Dihydrolipoyllysine-residue acetyltransferase] S-acetyldihydrolipoyllysine (R02569, EC 2.3.1.12). Catalysed by pyruvate dehydrogenase E2 component (dihydrolipoyllysine-residue acetyltransferase): sucB (ACPFL9_08630).
Alternative to steps 1-3: Pyruvate => Acetyl-CoA. Pyruvate + CoA + NAD+ <=> Acetyl-CoA + CO2 + NADH + H+ (R00209, EC 1.2.1.104). Catalysed by pyruvate dehydrogenase E1 component: aceE; dihydrolipoyl dehydrogenase: lpdA; pyruvate dehydrogenase E2 component (dihydrolipoyllysine-residue acetyltransferase): sucB.
4. Enzyme N6-(dihydrolipoyl)lysine <=> Enzyme N6-(lipoyl)lysine. Reaction R07618 (lpdA), as in step 3 of module M00011.

[Modules complete in this genome]
Citrate cycle, second carbon oxidation, 2-oxoglutarate => oxaloacetate (M00011)
Gluconeogenesis, oxaloacetate => fructose-6P (M00003)
Pyruvate oxidation, pyruvate => acetyl-CoA (M00307)
Methylcitrate cycle (M00982)
